AGORA2 Escherichia coli MP021552 8: Pyrimidine synthesis
Organism: Escherichia coli MP021552 8
23 reactions and 22 genes.

1. Carbamoyl-Phosphate Synthase (Glutamine-Hydrolysing) (CBPS), EC 6.3.5.5
   2 ATP + L-glutamine + Water + Bicarbonate → 2 ADP + Carbamoyl phosphate + L-glutamate + 2 proton + hydrogenphosphate  (cytosol)
   Genes: 1116133.3.87_4.peg or 1116133.3.88_1.peg

2. aspartate carbamoyltransferase (ASPCT), EC 2.1.3.2
   L-aspartate + Carbamoyl phosphate → N-Carbamoyl-L-aspartate + proton + hydrogenphosphate  (cytosol)
   Genes: 1116133.3.4909_5.peg

3. Dihydroorotase (DHORTS), EC 3.5.2.3
   (S)-dihydroorotate + Water ⇌ N-Carbamoyl-L-aspartate + proton  (cytosol)
   Genes: 1116133.3.1230_6.peg

4. CTP Synthase (Glutamine) (CTPS2), EC 6.3.4.2
   ATP + L-glutamine + Water + UTP → ADP + CTP + L-glutamate + 2 proton + hydrogenphosphate  (cytosol)
   Genes: 1116133.3.3207_19.peg

5. dihydoorotic acid dehydrogenase (quinone8) (DHORD2), EC 1.3.5.2
   (S)-dihydroorotate + Ubiquinone-8 → Orotate + Ubiquinol-8  (cytosol)
   Genes: 1116133.3.1105_12.peg

6. Orotidine-5-phosphate pyrophosphate phosphoribosyltransferase (OROTPT), EC 2.4.2.10
   Orotate + 5-Phospho-alpha-D-ribose 1-diphosphate → Orotidine 5-phosphate + Diphosphate  (cytosol)
   Genes: 1116133.3.4174_13.peg

7. Orotidine-5-Phosphate Decarboxylase (OMPDC), EC 4.1.1.23
   proton + Orotidine 5-phosphate → Carbon dioxide + UMP  (cytosol)
   Genes: 1116133.3.1553_14.peg

8. dihydroorotic acid (menaquinone-8) (DHORD5), EC 1.3.5.2
   (S)-dihydroorotate + Menaquinone 8 → Menaquinol 8 + Orotate  (cytosol)
   Genes: 1116133.3.1105_12.peg

9. Uridine Kinase (ATP:Uridine) (URIK1), EC 2.7.1.213, 2.7.1.48
   ATP + Uridine → ADP + proton + UMP  (cytosol)
   Genes: ECMP0215528_RS11925 or WP_001295424.1 or (ECMP0215528_RS15965 or WP_000808373.1)

10. cytidine kinase (dCTP:Cytidine) (URIK10), EC 2.7.1.48
   Cytidine + dCTP → CMP + dCDP + proton  (cytosol)
   Genes: ECMP0215528_RS11925 or (WP_000808373.1 or ECMP0215528_RS15965)

11. cytidine kinase (dUTP:Cytidine) (URIK11), EC 2.7.1.48
   Cytidine + dUTP → CMP + dUDP + proton  (cytosol)
   Genes: ECMP0215528_RS11925 or (WP_000808373.1 or ECMP0215528_RS15965)

12. cytidine kinase (dATP:Cytidine) (URIK12), EC 2.7.1.48
   Cytidine + dATP → CMP + dADP + proton  (cytosol)
   Genes: ECMP0215528_RS11925 or (ECMP0215528_RS15965 or WP_000808373.1)

13. cytidine kinase (dGTP:Cytidine) (URIK13), EC 2.7.1.48
   Cytidine + dGTP → CMP + dGDP + proton  (cytosol)
   Genes: ECMP0215528_RS11925 or (WP_000808373.1 or ECMP0215528_RS15965)

14. cytidine kinase (dTTP:Cytidine) (URIK14), EC 2.7.1.48
   Cytidine + dTTP → CMP + dTDP + proton  (cytosol)
   Genes: ECMP0215528_RS11925 or (ECMP0215528_RS15965 or WP_000808373.1)

15. uridine kinase (GTP:Uridine) (URIK2), EC 2.7.1.48
   GTP + Uridine → GDP + proton + UMP  (cytosol)
   Genes: ECMP0215528_RS11925 or WP_001295424.1 or (WP_000808373.1 or ECMP0215528_RS15965)

16. uridine kinase (ITP:Uridine) (URIK3), EC 2.7.1.48
   ITP(3-) + Uridine → proton + IDP(3-) + UMP  (cytosol)
   Genes: ECMP0215528_RS11925 or WP_001295424.1 or (WP_000808373.1 or ECMP0215528_RS15965)

17. uridine kinase (UTP:Uridine) (URIK4), EC 2.7.1.48
   Uridine + UTP → proton + UDP + UMP  (cytosol)
   Genes: ECMP0215528_RS11925 or (WP_000808373.1 or ECMP0215528_RS15965)

18. uridine kinase (dCTP:Uridine) (URIK5), EC 2.7.1.48
   dCTP + Uridine → dCDP + proton + UMP  (cytosol)
   Genes: ECMP0215528_RS11925 or (WP_000808373.1 or ECMP0215528_RS15965)

19. uridine kinase (dUTP:Uridine) (URIK6), EC 2.7.1.48
   dUTP + Uridine → dUDP + proton + UMP  (cytosol)
   Genes: ECMP0215528_RS11925 or (ECMP0215528_RS15965 or WP_000808373.1)

20. uridine kinase (dATP:Uridine) (URIK7), EC 2.7.1.48
   dATP + Uridine → dADP + proton + UMP  (cytosol)
   Genes: ECMP0215528_RS11925 or (ECMP0215528_RS15965 or WP_000808373.1)

21. uridine kinase (dGTP:Uridine) (URIK8), EC 2.7.1.48
   dGTP + Uridine → dGDP + proton + UMP  (cytosol)
   Genes: ECMP0215528_RS11925 or (ECMP0215528_RS15965 or WP_000808373.1)

22. uridine kinase (dTTP:Uridine) (URIK9), EC 2.7.1.48
   dTTP + Uridine → dTDP + proton + UMP  (cytosol)
   Genes: ECMP0215528_RS11925 or (WP_000808373.1 or ECMP0215528_RS15965)

23. yUMP synthetase (YUMPS), EC 4.2.1.70
   alpha-D-Ribose 5-phosphate + uracil ⇌ Water + Pseudouridine 5-phosphate  (cytosol)
   Genes: (ECMP0215528_RS17975 and ECMP0215528_RS13225) or ((WP_000079100.1 or ECMP0215528_RS21800) and ECMP0215528_RS06620 and ECMP0215528_RS07580 and ECMP0215528_RS12530 and (WP_000846343.1 or ECMP0215528_RS06210) and ECMP0215528_RS00525)